One subsystem of KBase model GCF_001698145.1, a genome-scale metabolic model of Leuconostoc lactis: 3 reactions and 3 genes.
The model file names no subsystems; reactions are grouped by the subsystem or pathway that their identifiers have in BiGG, VMH, KEGG or MetaCyc, so a group may be only a fragment of its pathway.

reaction | equation | compartment | EC | gene rule | PMID
UDP-N-acetylmuramate:L-alanine ligase (ADP-forming) | ATP + L-Alanine + UDP-MurNAc => ADP + Phosphate + H+ + UDP-N-acetylmuramoyl-L-alanine | cytosol | 6.3.2.8 | BCR17_RS06920 | -
UDP-N-acetylmuramoyl-L-alanine:D-glutamate ligase(ADP-forming) | ATP + D-Glutamate + UDP-N-acetylmuramoyl-L-alanine => ADP + Phosphate + H+ + UDP-N-acetylmuramoyl-L-alanyl-D-glutamate | cytosol | 6.3.2.9 | BCR17_RS01495 | -
glutamate racemase | L-Glutamate <=> D-Glutamate | cytosol | 5.1.1.3 | BCR17_RS06450 | -

Genes: BCR17_RS06920, BCR17_RS01495, BCR17_RS06450

Subsystem: D-Glutamine and D-glutamate metabolism